CDP-diacylglycerol biosynthesis II in an organism or community that the file does not name
Subsystem of metaCycRxns (SysBioChalmers/RAVEN), a genome-scale metabolic model of an organism or community that the file does not name. It holds 4 reactions.

1. sn-Glycerol-3-phosphate:NAD+ 2-oxidoreductase, EC 1.1.1.94
   Glycerone-phosphate + NADH-P-OR-NOP + H+ -> Glycerol-3-phosphate + NAD(P)+

2. Glycerol-3-phosphate O-acyltransferase, EC 2.3.1.15
   Acyl-[acyl-carrier protein] + Glycerol-3-phosphate -> Acyl carrier protein + ACYL-SN-GLYCEROL-3P

3. 1-acylglycerol-3-phosphate O-acyltransferase, EC 2.3.1.51
   Acyl-[acyl-carrier protein] + ACYL-SN-GLYCEROL-3P -> Acyl carrier protein + 1-acyl-2-hexadecenoyl-sn-glycero-3-phosphate

4. CDP diglyceride pyrophosphorylase, EC 2.7.7.41
   CTP + 1-acyl-2-hexadecenoyl-sn-glycero-3-phosphate + H+ -> CDP-DAG + PPi